One subsystem of 370_genome (pavan-kumar-s/community_modelling), a genome-scale metabolic model of an organism or community that the file does not name: 44 reactions and 3 genes.

1. 2,5-dioxopentanoate:NADP+ 5-oxidoreductase, EC 1.2.1.3, 1.1.1.70
   H2O + NADP + 2,5-Dioxopentanoate <=> 2 H+ + 2-Oxoglutarate + NADPH  (cytosol)
   Genes: NODE_2_449791_447245

2. Ethanol:NAD+ oxidoreductase, EC 1.1.1.1
   NAD + Ethanol <=> H+ + NADH + Acetaldehyde  (cytosol)
   Genes: NODE_2_349092_348025

3. Acetaldehyde:NAD+ oxidoreductase, EC 1.2.1.3, 1.1.1.70
   H2O + NAD + Acetaldehyde => 2 H+ + NADH + Acetate  (cytosol)
   Genes: NODE_2_449791_447245

4. Acetate:CoA ligase (AMP-forming), EC 6.2.1.1
   ATP + CoA + Acetate => H+ + AMP + PPi + Acetyl-CoA  (cytosol)

5. ATP:acetate adenylyltransferase, EC 6.2.1.1
   ATP + Acetate => PPi + Acetyl adenylate  (cytosol)

6. acetyl adenylate:CoA acetyltransferase, EC 6.2.1.1
   CoA + Acetyl adenylate => H+ + AMP + Acetyl-CoA  (cytosol)

7. 3-aminopropanal:NAD+ oxidoreductase, EC 1.2.1.3, 1.1.1.70
   2 H+ + NADH + beta-Alanine <=> H2O + NAD + 3-Aminopropanal  (cytosol)
   Genes: NODE_2_449791_447245

8. Glycerol:NAD+ oxidoreductase, EC 1.1.1.1
   NAD + Glycerol <=> H+ + NADH + D-Glyceraldehyde  (cytosol)
   Genes: NODE_1_1231051_1231869 or NODE_2_349092_348025

9. D-Glyceraldehyde:NAD+ oxidoreductase, EC 1.2.1.3, 1.1.1.70
   H2O + NAD + D-Glyceraldehyde => 2 H+ + NADH + Glycerate  (cytosol)
   Genes: NODE_2_449791_447245

10. 4-Aminobutyraldehyde:NAD+ oxidoreductase, EC 1.2.1.3, 1.1.1.70
   H2O + NADP + 4-Aminobutanal => 2 H+ + NADPH + GABA  (cytosol)
   Genes: NODE_2_449791_447245

11. Retinol:NAD+ oxidoreductase, EC 1.1.1.1
   NAD + Retinol <=> H+ + NADH + Retinal  (cytosol)
   Genes: NODE_2_349092_348025

12. Propane-1,3-diol:NAD+ 1-oxidoreductase, EC 1.1.1.1
   H+ + NADH + Propanal <=> NAD + Optal  (cytosol)
   Genes: NODE_2_349092_348025

13. 4-aminobutanal:NAD+ 1-oxidoreductase, EC 1.2.1.3, 1.1.1.70
   H2O + NAD + 4-Aminobutanal => 2 H+ + NADH + GABA  (cytosol)
   Genes: NODE_2_449791_447245

14. Phenylethylalcohol:NAD+ oxidoreductase, EC 1.1.1.1
   NAD + 2-phenylethanol <=> H+ + NADH + alpha-Tolualdehyde  (cytosol)
   Genes: NODE_2_349092_348025

15. Indole-3-acetaldehyde:NAD+ oxidoreductase, EC 1.2.1.3, 1.1.1.70
   H2O + NAD + Indoleacetaldehyde <=> 2 H+ + NADH + Indoleacetate  (cytosol)
   Genes: NODE_2_449791_447245

16. 2-Propyn-1-al:NAD+ oxidoreductase, EC 1.2.1.3, 1.1.1.70
   H2O + NAD + 2-Propyn-1-al <=> 2 H+ + NADH + Propynoate  (cytosol)
   Genes: NODE_2_449791_447245

17. D-Glucuronolactone:NAD+ oxidoreductase, EC 1.2.1.3, 1.1.1.70
   2 H2O + NAD + Glucurone => 3 H+ + NADH + D-Glucarate  (cytosol)
   Genes: NODE_2_449791_447245

18. 4-Trimethylammoniobutanal:NAD+ 1-oxidoreductase, EC 1.2.1.3, 1.1.1.70
   H2O + NAD + 4-Trimethylammoniobutanal <=> 2 H+ + NADH + gamma-butyrobetaine  (cytosol)
   Genes: NODE_2_449791_447245

19. 3,4-Dihydroxyphenylacetaldehyde:NAD+ oxidoreductase, EC 1.2.1.3, 1.1.1.70
   H2O + NAD + Protocatechuatealdehyde <=> 2 H+ + NADH + Homoprotocatechuate  (cytosol)
   Genes: NODE_2_449791_447245

20. (S)-Methylmalonate semialdehyde:NAD+ oxidoreductase, EC 1.2.1.3, 1.1.1.70
   H2O + NAD + 3-Oxo-2-methylpropanoate <=> 2 H+ + NADH + Methylmalonate  (cytosol)
   Genes: NODE_2_449791_447245

21. Imidazole acetaldehyde:NAD+ oxidoreductase, EC 1.2.1.3, 1.1.1.70
   H2O + NAD + Imidazole acetaldehyde <=> 2 H+ + NADH + 4-Imidazoleacetate  (cytosol)
   Genes: NODE_2_449791_447245

22. 4-Hydroxyphenylethanol:NAD+ oxidoreductase, EC 1.1.1.1
   NAD + Tyrosol <=> H+ + NADH + 4-Hydroxyphenylacetaldehyde  (cytosol)
   Genes: NODE_2_349092_348025

23. rxn03282, EC 1.1.1.1
   NAD + 5beta-Cholestane-3alpha,7alpha,26-triol <=> H+ + NADH + 3alpha,7alpha-Dihydroxy-5beta-cholestan-26-al  (cytosol)
   Genes: NODE_2_349092_348025

24. 3alpha,7alpha-Dihydroxy-5beta-cholestan-26-al:NAD+ oxidoreductase, EC 1.2.1.3, 1.1.1.70
   H2O + NAD + 3alpha,7alpha-Dihydroxy-5beta-cholestan-26-al <=> 2 H+ + NADH + 3alpha,7alpha-Dihydroxy-5beta-cholestanate  (cytosol)
   Genes: NODE_2_449791_447245

25. 3,4-Dihydroxyphenylethyleneglycol:NAD+ oxidoreductase, EC 1.1.1.1
   NAD + 3,4-Dihydroxyphenylethyleneglycol <=> H+ + NADH + 3,4-Dihydroxymandelaldehyde  (cytosol)
   Genes: NODE_2_349092_348025

26. 3,4-Dihydroxymandelaldehyde:NAD+ oxidoreductase, EC 1.2.1.3, 1.1.1.70
   H2O + NAD + 3,4-Dihydroxymandelaldehyde <=> 2 H+ + NADH + Dihydroxymandelic acid  (cytosol)
   Genes: NODE_2_449791_447245

27. 3-Methoxy-4-hydroxyphenylglycolaldehyde:NAD+ oxidoreductase, EC 1.2.1.3, 1.1.1.70
   H2O + NAD + 3-Methoxy-4-hydroxyphenylglycolaldehyde <=> 2 H+ + NADH + Vanillylmandelic acid  (cytosol)
   Genes: NODE_2_449791_447245

28. 5-Hydroxyindoleacetaldehyde:NAD+ oxidoreductase, EC 1.2.1.3, 1.1.1.70
   H2O + NAD + 5-Hydroxyindoleacetaldehyde <=> 2 H+ + NADH + 5-Hydroxyindoleacetate  (cytosol)
   Genes: NODE_2_449791_447245

29. N4-Acetylaminobutanal:NAD+ oxidoreductase, EC 1.2.1.3, 1.1.1.70
   H2O + NAD + N4-Acetylaminobutanal <=> 2 H+ + NADH + 4-Acetamidobutanoate  (cytosol)
   Genes: NODE_2_449791_447245

30. Chloroacetaldehyde:NAD+ oxidoreductase, EC 1.2.1.3, 1.1.1.70
   H2O + NAD + 2-Chloroethanal <=> 2 H+ + NADH + Chloroacetic acid  (cytosol)
   Genes: NODE_2_449791_447245

31. 3-Methylbutanol:NAD(P) oxidoreductase, EC 1.1.1.1
   NAD + Isoamyl alcohol <=> H+ + NADH + 3-Methylbutanal  (cytosol)
   Genes: NODE_2_349092_348025

32. Aldehyde:NAD+ oxidoreductase, EC 1.2.1.3, 1.1.1.70
   H2O + NAD + Perillaldehyde <=> 2 H+ + NADH + Perillic acid  (cytosol)
   Genes: NODE_2_449791_447245

33. 1-hydroxymethylnaphthalene:NAD+ oxidoreductase, EC 1.1.1.1
   NAD + 1-Naphthalenemethanol <=> H+ + NADH + 1-Naphthaldehyde  (cytosol)
   Genes: NODE_2_349092_348025

34. (2-naphthyl)methanol:NAD+ oxidoreductase, EC 1.1.1.1
   NAD + (2-Naphthyl)methanol <=> H+ + NADH + 2-Naphthaldehyde  (cytosol)
   Genes: NODE_2_349092_348025

35. Trichloroethanol:NAD+ oxidoreductase, EC 1.1.1.1
   H+ + NADH + Chloral hydrate => H2O + NAD + Trichloroethanol  (cytosol)
   Genes: NODE_2_349092_348025

36. 1-octanal dehydrogenase (NAD+), EC 1.2.1.3, 1.1.1.70
   H2O + NAD + octanal <=> 2 H+ + NADH + octanoate  (cytosol)
   Genes: NODE_2_449791_447245

37. fatty aldehyde dehydrogenase, EC 1.2.1.3, 1.1.1.70
   H2O + NAD + 1-Octanal <=> 2 H+ + NADH + octanoate  (cytosol)
   Genes: NODE_2_449791_447245

38. alcophosphamide:NAD+ oxidoreductase, EC 1.1.1.1
   H+ + NADH + Aldophosphamide <=> NAD + Alcophosphamide  (cytosol)
   Genes: NODE_2_349092_348025

39. 2-phenyl-1,3-propanediol monocarbamate:NAD+ oxidoreductase, EC 1.1.1.1
   NAD + 2-Phenyl-1,3-propanediol monocarbamate <=> H+ + NADH + 3-Carbamoyl-2-phenylpropionaldehyde  (cytosol)
   Genes: NODE_2_349092_348025

40. 4-hydroxy-5-phenyltetrahydro-1,3-oxazin-2-one:NAD+ oxidoreductase, EC 1.1.1.1
   NAD + 4-Hydroxy-5-phenyltetrahydro-1,3-oxazin-2-one <=> H+ + NADH + 5-Phenyl-1,3-oxazinane-2,4-dione  (cytosol)
   Genes: NODE_2_349092_348025

41. trans-3-Chloro-2-propene-1-ol:NAD+ oxidoreductase, EC 1.1.1.1
   NAD + trans-3-Chloro-2-propene-1-ol <=> H+ + NADH + 3-Chloroallyl aldehyde  (cytosol)
   Genes: NODE_2_349092_348025

42. cis-3-Chloro-2-propene-1-ol:NAD+ oxidoreductase, EC 1.1.1.1
   NAD + cis-3-Chloro-2-propene-1-ol <=> H+ + NADH + cis-3-Chloroallyl aldehyde  (cytosol)
   Genes: NODE_2_349092_348025

43. 3-Butyn-1-al:NAD+ oxidoreductase, EC 1.2.1.3, 1.1.1.70
   H2O + NAD + 3-Butyn-1-al <=> 2 H+ + NADH + 3-Butynoate  (cytosol)
   Genes: NODE_2_449791_447245

44. ALDEHYDE DEHYDROGENASE, EC 1.2.1.3, 1.1.1.70
   H2O + NAD + 2-Oxopropanal => Pyruvate + 2 H+ + NADH  (cytosol)
   Genes: NODE_2_449791_447245

Genes: NODE_2_449791_447245, NODE_2_349092_348025, NODE_1_1231051_1231869

Subsystem: ethanol degradation II